V (opencobra/cobratoolbox): Thiamine Metabolism
Organism: Homo sapiens
3 reactions and 1 gene.

1. thiamin phosphatase, EC 3.1.3.2
   H2O + Thiamin monophosphate → Phosphate + Thiamin  (cytosol)

2. thiamine diphosphokinase, EC 2.7.6.2
   ATP + Thiamin → AMP + H+ + Thiamine diphosphate  (cytosol)
   Genes: TPK1

3. thiamine-diphosphate kinase, EC 2.7.4.15, 2.7.6.2
   ATP + Thiamine diphosphate → ADP + Thiamin triphosphate  (cytosol)